bin_015 (David-Lee86/min-com-choc): L-proline biosynthesis I
Organism: an organism or community that the file does not name
4 reactions and 3 genes.

1. ATP:L-glutamate 5-phosphotransferase (GLUTKIN-RXN)
   L-glutamate + ATP → γ-L-glutamyl 5-phosphate + ADP  (cytosol)
   Genes: bin_015_contig11_136708_137169_-

2. L-Glutamate-5-semialdehyde:NADP+ 5-oxidoreductase (phosphorylationg) (GLUTSEMIALDEHYDROG-RXN)
   γ-L-glutamyl 5-phosphate + NADPH + H+ → L-glutamate-5-semialdehyde + phosphate + NADP+  (cytosol)
   Genes: bin_015_contig3_30732_32045_-

3. L-glutamate 5-semialdehyde dehydratase (spontaneous) (SPONTPRO-RXN)
   H+ + H2O + (S)-1-pyrroline-5-carboxylate ⇌ L-glutamate-5-semialdehyde  (cytosol)

4. L-Proline:NAD+ 5-oxidoreductase (PYRROLINECARBREDUCT-RXN)
   (S)-1-pyrroline-5-carboxylate + NAD(P)H + 2 H+ → L-proline + NAD(P)+  (cytosol)
   Genes: bin_015_contig8_78362_78697_+